One subsystem of Shen2019 (dwgoblue/SCOOTI), a genome-scale metabolic model of Homo sapiens: 9 reactions and 4 genes.

1. hypothetical enyme, EC 3.1.3.74
   H2O + Pyridoxamine 5'-phosphate => Phosphate + Pyridoxamine  (cytosol)
   Genes: PDXP

2. pyridoxamine kinase, EC 2.7.1.35
   ATP + Pyridoxamine => ADP + H+ + Pyridoxamine 5'-phosphate  (cytosol)
   Genes: PDXK

3. pyridoxamine 5'-phosphate oxidase
   H2O + O2 + Pyridoxamine 5'-phosphate <=> Hydrogen peroxide + Ammonium + Pyridoxal 5'-phosphate  (cytosol)
   Genes: PNPO

4. pyridoxine 5'-phosphate oxidase
   O2 + Pyridoxine 5'-phosphate <=> Hydrogen peroxide + Pyridoxal 5'-phosphate  (cytosol)
   Genes: PNPO

5. Pyridoxal 5-phosphate phosphatase, EC 3.1.3.74
   H2O + Pyridoxal 5'-phosphate => Phosphate + Pyridoxal  (cytosol)
   Genes: PDXP

6. pyridoxal dehydrogenase, EC 1.2.3.8
   H2O + O2 + Pyridoxal => 4-Pyridoxate + Hydrogen peroxide  (cytosol)
   Genes: AOX1

7. pyridoxal kinase, EC 2.7.1.35
   ATP + Pyridoxal => ADP + H+ + Pyridoxal 5'-phosphate  (cytosol)
   Genes: PDXK

8. Pyridoxine 5-phosphate phosphatase, EC 3.1.3.74
   H2O + Pyridoxine 5'-phosphate => Phosphate + Pyridoxine  (cytosol)
   Genes: PDXP

9. pyridoxine kinase, EC 2.7.1.35
   ATP + Pyridoxine => ADP + H+ + Pyridoxine 5'-phosphate  (cytosol)
   Genes: PDXK

Subsystem: Vitamin B6 Metabolism